Acacae.tcds.top4.gramPosN.cim8.manual (NoraBeier/cAAMsGEMs_of_SIHUMIx): Sulfur metabolism
Organism: an organism or community that the file does not name
4 reactions and 2 genes.
The model file names no subsystems; reactions are grouped by the subsystem or pathway that their identifiers have in BiGG, VMH, KEGG or MetaCyc, so a group may be only a fragment of its pathway.

reaction | equation | compartment | EC | gene rule | PMID
Adenosine 5'-phosphosulfate reductase; | Adenosine 5'-phosphosulfate + Reduced thioredoxin → AMP + 2 H+ + Sulfite + Oxidized thioredoxin | cytosol | 1.8.4.10 | lcl_CP036345_1_prot_3289 or lcl_CP036345_1_prot_QMW72509_1_2961 | -
FMNH2 dependent monooxygenase | Reduced FMN + O2 + Taurine → Aminoacetaldehyde + FMN + H2O + H+ + Sulfite | cytosol | - | - | -
Aminoacetaldehyde oxidation | Aminoacetaldehyde + H2O + NAD+ ⇌ Glycine + 2 H+ + NADH | cytosol | - | - | -
PAPSSH | 2 H+ + Adenosine 3',5'-bisphosphate + Sulfate ⇌ H2O + 3'-Phosphoadenylyl sulfate | cytosol | 3.6.2.2 | - | -

Genes: lcl_CP036345_1_prot_3289, lcl_CP036345_1_prot_QMW72509_1_2961